AGORA2 Helicobacter pylori GAM263BFi: Citric acid cycle
Organism: Helicobacter pylori GAM263BFi
15 reactions and 17 genes.
Reactions are grouped by the subsystem they have in other AGORA2 strains.

1. aconitase (half-reaction A, Citrate hydro-lyase), EC 4.2.1.3
   Citrate <=> cis-Aconitate + H2O  (cytoplasm)
   Genes: HMPREF1419_RS09015

2. aconitase (half-reaction B, Isocitrate hydro-lyase), EC 4.2.1.3
   cis-Aconitate + H2O <=> Isocitrate  (cytoplasm)
   Genes: HMPREF1419_RS09015

3. Isocitrate Dehydrogenase (NADP), EC 1.1.1.42
   Isocitrate + NADP+ => 2-Oxoglutarate + CO2 + NADPH  (cytoplasm)
   Genes: 1159047.3.1033_7.peg

4. 2-oxoglutarate synthase (rev), EC 1.2.7.3
   CO2 + Reduced ferredoxin + Succinyl-CoA <=> 2-Oxoglutarate + CoA + Oxidized ferredoxin + H+  (cytoplasm)
   Genes: 1159047.3.1449_16.peg or 1159047.3.1450_14.peg or 1159047.3.1451_15.peg

5. Oxaloacetate synthase, reversible, EC 2.3.3.1, 2.3.3.3, 4.1.3.7
   Citrate + CoA + H+ <=> Acetyl-CoA + H2O + Oxaloacetate  (cytoplasm)
   Genes: 1159047.3.1034.peg

6. (S)-Malate:FAD oxidoreductase, EC 1.1.5.4
   FAD + L-malate <=> FADH2 + Oxaloacetate  (cytoplasm)
   Genes: WP_000061427.1 or HMPREF1419_RS09620

7. ITP oxaloacetate carboxy lyase adding ITP phosphoenolpyruvate forming, irreversible
   ITP(3-) + Oxaloacetate => CO2 + IDP(3-) + Phosphoenolpyruvate  (cytoplasm)
   Genes: HMPREF1419_RS04595 or WP_001938421.1

8. succinate dehyrdogenase, EC 1.3.99.1
   FADH2 + Ubiquinone-8 <=> FAD + Ubiquinol-8  (cytoplasm)
   Genes: HMPREF1419_RS07780 and HMPREF1419_RS07775

9. fumarate reductase, EC 1.3.99.1
   Fumarate + Menaquinol 8 => Menaquinone 8 + Succinate  (cytoplasm)
   Genes: 1159047.3.727_25.peg or 1159047.3.728_22.peg

10. Malate dehydrogenase (menaquinone 8 as acceptor), EC 1.1.5.4
   L-malate + Menaquinone 8 => Menaquinol 8 + Oxaloacetate  (cytoplasm)
   Genes: 1159047.3.963_40.peg

11. succinate dehydrogenase, EC 1.3.5.2
   FAD + Succinate <=> FADH2 + Fumarate  (cytoplasm)
   Genes: (HMPREF1419_RS07780 and HMPREF1419_RS07775 and unknown gene) or WP_000705945.1

12. fumarate reductase, EC 1.3.99.1
   2-Demethylmenaquinol 8 + Fumarate => 2-Demethylmenaquinone 8 + Succinate  (cytoplasm)
   Genes: 1159047.3.727_25.peg or 1159047.3.728_22.peg

13. fumarate reductase, EC 1.3.99.1
   Fumarate + Ubiquinol-8 => Ubiquinone-8 + Succinate  (cytoplasm)

14. Fumarase, EC 4.2.1.2
   Fumarate + H2O <=> L-malate  (cytoplasm)
   Genes: 1159047.3.1137_36.peg

15. Malate dehydrogenase (ubiquinone 8 as acceptor), EC 1.1.5.4
   L-malate + Ubiquinone-8 => Oxaloacetate + Ubiquinol-8  (cytoplasm)
   Genes: 1159047.3.963_40.peg

Genes: HMPREF1419_RS09015, 1159047.3.727_25.peg, 1159047.3.728_22.peg, 1159047.3.1137_36.peg, 1159047.3.1033_7.peg, WP_000061427.1, HMPREF1419_RS09620, 1159047.3.963_40.peg, HMPREF1419_RS04595, WP_001938421.1, 1159047.3.1034.peg, 1159047.3.1449_16.peg, 1159047.3.1450_14.peg, 1159047.3.1451_15.peg, HMPREF1419_RS07780, HMPREF1419_RS07775, WP_000705945.1